Organism: Bos taurus
Category: Metabolite Pathway / Metabolic
Propagated by homology from SMP0037747

Reactions:
1. NADH + Dihydroxyacetone phosphate + Hydrogen Ion => NAD + Glycerol 3-phosphate; catalysed by Glycerol-3-phosphate dehydrogenase [NAD(+)], cytoplasmic (GPD1)
2. Octanoyl-CoA + Glycerol 3-phosphate => Coenzyme A + LPA(8:0/0:0); catalysed by Dihydroxyacetone phosphate acyltransferase (GNPAT)
3. Transport: LPA(8:0/0:0) [Mitochondrial Outer Membrane] => LPA(8:0/0:0) [Endoplasmic Reticulum Membrane]
4. LPA(8:0/0:0) + Isononadecanoyl-CoA => Coenzyme A + PA(8:0/i-19:0); catalysed by 1-acyl-sn-glycerol-3-phosphate acyltransferase alpha (AGPAT1)
5. Water + PA(8:0/i-19:0) => DG(8:0/i-19:0/0:0) + Phosphate; catalysed by Lipin 1 (LPIN1)
6. DG(8:0/i-19:0/0:0) + Isodocosanoyl-CoA => Coenzyme A + TG(8:0/i-19:0/i-22:0); catalysed by Diacylglycerol O-acyltransferase 1 (DGAT1)

Linked pathways:
Glycolysis via Dihydroxyacetone phosphate

Proteins:
Glycerol-3-phosphate dehydrogenase [NAD(+)], cytoplasmic (GPD1, Q5EA88); Dihydroxyacetone phosphate acyltransferase (GNPAT, A4IF87); Lipin 1 (LPIN1, E1BPE8); Diacylglycerol O-acyltransferase 1 (DGAT1, Q8MK44); 1-acyl-sn-glycerol-3-phosphate acyltransferase alpha (AGPAT1, Q95JH2)

Metabolites:
Coenzyme A; DG(8:0/i-19:0/0:0); Dihydroxyacetone phosphate; Glycerol 3-phosphate; Hydrogen Ion; Isodocosanoyl-CoA; Isononadecanoyl-CoA; LPA(8:0/0:0); NAD; NADH; Octanoyl-CoA; PA(8:0/i-19:0); Phosphate; TG(8:0/i-19:0/i-22:0); Water

Description:
A triglyceride (TG, triacylglycerol, TAG, or triacylglyceride) is an ester derived from glycerol and three fatty acids. Triglycerides are the main constituents of body fat in humans and other animals, as well as vegetable fat. They are also present in the blood to enable the bidirectional transference of adipose fat and blood glucose from the liver, and are a major component of human skin oils (Wikipedia). De novo biosynthesis of triglycerides is also known as the phosphatidic acid pathway, and it is mainly associated with the liver and adipose tissue. All membrane-localized enzymes are coloured dark green in the image. First, dihydroxyacetone phosphate (or glycerone phosphate) from glycolysis is used by the cytosolic enzyme glycerol-3-phosphate dehydrogenase [NAD(+)] to synthesize sn-glycerol 3-phosphate. Second, the mitochondrial outer membrane enzyme glycerol-3-phosphate acyltransferase esterifies an acyl-group to the sn-1 position of sn-glycerol 3-phosphate to form 1-acyl-sn-glycerol 3-phosphate (lysophosphatidic acid or LPA). The next three steps are localized to the endoplasmic reticulum membrane. The enzyme 1-acyl-sn-glycerol-3-phosphate acyltransferase converts LPA into phosphatidic acid (1,2-diacyl-sn-glycerol 3-phosphate) by esterifying an acyl-group to the sn-2 position of the glycerol backbone. Next, magnesium-dependent phosphatidate phosphatase catalyzes the conversion of phosphatidic acid into diacylglycerol. Last, the enzyme diacylglycerol O-acyltransferase synthesizes triacylglycerol from diacylglycerol and a fatty acyl-CoA.

References:
PMID 8944226, PMID 16305752, PMID 11860120, PMID 19393038, PMID 11827942, PMID 12077321

Pathway: De Novo Triacylglycerol Biosynthesis TG(8:0/i-19:0/i-22:0) (SMP0110355, PW111398)